One subsystem of filtered-Reactions.tbl (DriesClose/Validation-PaRMMoSaHN), a genome-scale metabolic model of an organism or community that the file does not name: 19 reactions and 7 genes.

1. Acetyl-CoA:formate C-acetyltransferase, EC 2.3.1.54
   Pyruvate + CoA -> Formate + Acetyl-CoA  (cytosol)
   Genes: EGBHEG_18535 or EGBHEG_18545

2. Ethanol:NAD+ oxidoreductase, EC 1.1.1.1
   NAD + Ethanol <-> H+ + NADH + Acetaldehyde  (cytosol)
   Genes: EGBHEG_22150 or EGBHEG_23635

3. Glycerol:NAD+ oxidoreductase, EC 1.1.1.1
   NAD + Glycerol <-> H+ + NADH + D-Glyceraldehyde  (cytosol)
   Genes: EGBHEG_13255 or EGBHEG_22150 or EGBHEG_23635

4. Retinol:NAD+ oxidoreductase, EC 1.1.1.1
   NAD + Retinol <-> H+ + NADH + Retinal  (cytosol)
   Genes: EGBHEG_22150 or EGBHEG_23635

5. Propane-1,3-diol:NAD+ 1-oxidoreductase, EC 1.1.1.1
   H+ + NADH + Propanal <-> NAD + Optal  (cytosol)
   Genes: EGBHEG_00960 or EGBHEG_12345 or EGBHEG_22150 or EGBHEG_23635

6. Phenylethylalcohol:NAD+ oxidoreductase, EC 1.1.1.1
   NAD + 2-phenylethanol <-> H+ + NADH + alpha-Tolualdehyde  (cytosol)
   Genes: EGBHEG_22150 or EGBHEG_23635

7. 4-Hydroxyphenylethanol:NAD+ oxidoreductase, EC 1.1.1.1
   NAD + Tyrosol <-> H+ + NADH + 4-Hydroxyphenylacetaldehyde  (cytosol)
   Genes: EGBHEG_22150 or EGBHEG_23635

8. rxn03282, EC 1.1.1.1
   NAD + 5beta-Cholestane-3alpha,7alpha,26-triol <-> H+ + NADH + 3alpha,7alpha-Dihydroxy-5beta-cholestan-26-al  (cytosol)
   Genes: EGBHEG_22150 or EGBHEG_23635

9. 3,4-Dihydroxyphenylethyleneglycol:NAD+ oxidoreductase, EC 1.1.1.1
   NAD + 3,4-Dihydroxyphenylethyleneglycol <-> H+ + NADH + 3,4-Dihydroxymandelaldehyde  (cytosol)
   Genes: EGBHEG_22150 or EGBHEG_23635

10. 3-Methylbutanol:NAD(P) oxidoreductase, EC 1.1.1.1
   NAD + Isoamyl alcohol <-> H+ + NADH + 3-Methylbutanal  (cytosol)
   Genes: EGBHEG_22150 or EGBHEG_23635

11. 1-hydroxymethylnaphthalene:NAD+ oxidoreductase, EC 1.1.1.1
   NAD + 1-Naphthalenemethanol <-> H+ + NADH + 1-Naphthaldehyde  (cytosol)
   Genes: EGBHEG_22150 or EGBHEG_23635

12. (2-naphthyl)methanol:NAD+ oxidoreductase, EC 1.1.1.1
   NAD + (2-Naphthyl)methanol <-> H+ + NADH + 2-Naphthaldehyde  (cytosol)
   Genes: EGBHEG_22150 or EGBHEG_23635

13. propanoyl-CoA:formate C-propanoyltransferase, EC 2.3.1.54
   CoA + 2-Oxobutyrate -> Formate + Propionyl-CoA  (cytosol)
   Genes: EGBHEG_18535 or EGBHEG_18545

14. Trichloroethanol:NAD+ oxidoreductase, EC 1.1.1.1
   H+ + NADH + Chloral hydrate -> H2O + NAD + Trichloroethanol  (cytosol)
   Genes: EGBHEG_22150 or EGBHEG_23635

15. alcophosphamide:NAD+ oxidoreductase, EC 1.1.1.1
   H+ + NADH + Aldophosphamide <-> NAD + Alcophosphamide  (cytosol)
   Genes: EGBHEG_22150 or EGBHEG_23635

16. 2-phenyl-1,3-propanediol monocarbamate:NAD+ oxidoreductase, EC 1.1.1.1
   NAD + 2-Phenyl-1,3-propanediol monocarbamate <-> H+ + NADH + 3-Carbamoyl-2-phenylpropionaldehyde  (cytosol)
   Genes: EGBHEG_22150 or EGBHEG_23635

17. 4-hydroxy-5-phenyltetrahydro-1,3-oxazin-2-one:NAD+ oxidoreductase, EC 1.1.1.1
   NAD + 4-Hydroxy-5-phenyltetrahydro-1,3-oxazin-2-one <-> H+ + NADH + 5-Phenyl-1,3-oxazinane-2,4-dione  (cytosol)
   Genes: EGBHEG_22150 or EGBHEG_23635

18. trans-3-Chloro-2-propene-1-ol:NAD+ oxidoreductase, EC 1.1.1.1
   NAD + trans-3-Chloro-2-propene-1-ol <-> H+ + NADH + 3-Chloroallyl aldehyde  (cytosol)
   Genes: EGBHEG_22150 or EGBHEG_23635

19. cis-3-Chloro-2-propene-1-ol:NAD+ oxidoreductase, EC 1.1.1.1
   NAD + cis-3-Chloro-2-propene-1-ol <-> H+ + NADH + cis-3-Chloroallyl aldehyde  (cytosol)
   Genes: EGBHEG_22150 or EGBHEG_23635

Subsystem: pyruvate fermentation to ethanol I